# Cardiolipin Biosynthesis CL(14:0/20:2(11Z,14Z)/20:2(11Z,14Z)/20:4(5Z,8Z,11Z,14Z)) (SMP0201769)

Organism: Homo sapiens
Category: Metabolite Pathway / Metabolic

## Summary
Cardiolipin (CL) is an important component of the inner mitochondrial membrane where it constitutes about 20% of the total lipid composition. It is essential for the optimal function of numerous enzymes that are involved in mitochondrial energy metabolism (Wikipedia). Cardiolipin biosynthesis occurs mainly in the mitochondria, but there also exists an alternative synthesis route for CDP-diacylglycerol that takes place in the endoplasmic reticulum. This second route may supplement this pathway. All membrane-localized enzymes are coloured dark green in the image. First, dihydroxyacetone phosphate (or glycerone phosphate) from glycolysis is used by the cytosolic enzyme glycerol-3-phosphate dehydrogenase [NAD(+)] to synthesize sn-glycerol 3-phosphate. Second, the mitochondrial outer membrane enzyme glycerol-3-phosphate acyltransferase esterifies an acyl-group to the sn-1 position of sn-glycerol 3-phosphate to form 1-acyl-sn-glycerol 3-phosphate (lysophosphatidic acid or LPA). Third, the enzyme 1-acyl-sn-glycerol-3-phosphate acyltransferase converts LPA into phosphatidic acid (PA or 1,2-diacyl-sn-glycerol 3-phosphate) by esterifying an acyl-group to the sn-2 position of the glycerol backbone. PA is then transferred to the inner mitochondrial membrane to continue cardiolipin synthesis. Fourth, magnesium-dependent phosphatidate cytidylyltransferase catalyzes the conversion of PA into CDP-diacylglycerol. Fifth, CDP-diacylglycerol--glycerol-3-phosphate 3-phosphatidyltransferase synthesizes phosphatidylglycerophosphate (PGP). Sixth, phosphatidylglycerophosphatase and protein-tyrosine phosphatase dephosphorylates PGP to form phosphatidylglycerol (PG). Last, cardiolipin synthase catalyzes the synthesis of cardiolipin by transferring a phosphatidyl group from a second CDP-diacylglycerol to PG. It requires a divalent metal cation cofactor.

## Reactions among these elements
1. Dihydroxyacetone phosphate + NADH => Glycerol 3-phosphate + NAD; catalyst: Glycerol-3-phosphate dehydrogenase [NAD(+)], cytoplasmic (GPD1)
2. Tetradecanoyl-CoA  + Glycerol 3-phosphate => Coenzyme A + LysoPA(14:0/0:0); catalyst: Glycerol-3-phosphate acyltransferase (GPAM), glycerol-3-phosphate acyltransferase
3. LysoPA(14:0/0:0) + Eicosadienoyl-CoA => Coenzyme A + PA(14:0/20:2(11Z,14Z)); catalyst: 1-Acyl-sn-glycerol-3-phosphate acyltransferase epsilon

## Proteins
Glycerol-3-phosphate dehydrogenase [NAD(+)], cytoplasmic (GPD1, P21695); 1-Acyl-sn-glycerol-3-phosphate acyltransferase epsilon (AGPAT5, Q9NUQ2); Phosphatidate cytidylyltransferase 2 (CDS2, O95674); CDP-diacylglycerol--glycerol-3-phosphate 3-phosphatidyltransferase, mitochondrial (PGS1, Q32NB8); Phosphatidylglycerophosphatase and protein-tyrosine phosphatase 1 (PTPMT1, Q8WUK0); Cardiolipin synthase (CRLS1, Q9UJA2); Glycerol-3-phosphate acyltransferase

## Genes in the diagram
GPAM

## Metabolites
Coenzyme A; Cytidine monophosphate; Cytidine triphosphate; Dihydroxyacetone phosphate; Eicosadienoyl-CoA; Glycerol 3-phosphate; Hydrogen Ion; LysoPA(14:0/0:0); NAD; NADH; PA(14:0/20:2(11Z,14Z)); PG(16:0/16:0); Phosphate; Pyrophosphate; Tetradecanoyl-CoA ; Water

## References
PMID 16678169, PMID 21173190, PMID 22409430, PMID 16460752, PMID 24549054, PMID 7772607, PMID 14702039, PMID 17974005